210007.7 (emmamglass/PATHGENN): Propanoate metabolism
Organism: Streptococcus mutans UA159
4 reactions and 6 genes.
The model file names no subsystems; reactions are grouped by the subsystem or pathway that their identifiers have in BiGG, VMH, KEGG or MetaCyc, so a group may be only a fragment of its pathway.
The model names genes by KEGG entries, such as smu:SMU_1115. These are probably homologs, not this organism's own genes.

1. 2-Hydroxybutyrate:NAD+ oxidoreductase (rxn00741_c), EC 1.1.1.27
   2-Hydroxybutyrate + NAD <=> NADH + H+ + 2-Oxobutyrate  (cytosol)
   Genes: smu:SMU_1115

2. 2-Oxobutanoate formate lyase (rxn35425_c), EC 2.3.1.-, 2.3.1.54
   CoA + 2-Oxobutyrate <=> Formate + Propionyl-CoA  (cytosol)
   Genes: smu:SMU_493 or smu:SMU_402

3. PTAALT-RXN (rxn28107_c), EC 2.3.1.-, 2.3.1.222, 2.3.1.8
   Phosphate + Propionyl-CoA <=> CoA + Propionyl phosphate  (cytosol)
   Genes: smu:SMU_1043c

4. ATP:propanoate phosphotransferase (rxn28091_c), EC 2.7.2.1, 2.7.2.15
   Propionate + ATP <=> Propionyl phosphate + ADP  (cytosol)
   Genes: smu:SMU_1978 or achr:C2U31_11105

Genes: smu:SMU_1115, smu:SMU_1978, achr:C2U31_11105, smu:SMU_493, smu:SMU_402, smu:SMU_1043c